One subsystem of Path2Models BMID000000141344, a genome-scale metabolic model of Thermobaculum terrenum (strain ATCC BAA-798 / YNP1): 10 reactions and 16 genes.
The model assigns no subsystems; reactions are grouped by the KEGG pathway of their KEGG reaction, so a group may be only a fragment of its pathway. Arrows are two-way because the pipeline did not curate directions.

1. 5,10-Methylenetetrahydrofolate:glycine hydroxymethyltransferase, EC 2.1.2.1
   (6R)-5,10-methylenetetrahydrofolate + H2O + glycine <-> L-serine + (6S)-5,6,7,8-tetrahydrofolate  (intracellular)
   Genes: Tter_0031 or Tter_1496 or MetaCyc_GHMJ_31_MONOMER

2. (5-Glutamyl)-peptide:amino-acid 5-glutamyltransferase, EC 2.3.2.2
   H2O + gamma-Glutamyl-beta-cyanoalanine <-> H(+) + 3-cyano-L-alaninate + L-glutamate  (intracellular)
   Genes: Tter_0464

3. gamma-Glutamyl-beta-aminopropiononitrile amidohydrolase, EC 2.3.2.2
   H2O + gamma-glutamyl-beta-aminopropiononitrile <-> β-aminopropionitrile + L-glutamate  (intracellular)
   Genes: Tter_0464

4. RXN-5341.c, EC 3.2.1.21
   H2O + linamarin <-> beta-D-glucose + 2-hydroxy-2-methylpropanenitrile  (intracellular)
   Genes: Tter_0181 or Tter_1089 or Tter_1939 or Tter_2344 or MetaCyc_GHMJ_2000_MONOMER

5. RXN-9674.c, EC 3.2.1.21
   beta-D-glucose + (2R)-2-hydroxy-2-methylbutanenitrile <-> lotaustralin + H2O  (intracellular)
   Genes: Tter_0181 or Tter_1089 or Tter_1939 or Tter_2344 or MetaCyc_GHMJ_2000_MONOMER

6. RXN-9588.c, EC 3.2.1.-, 3.2.1.21
   H2O + dhurrin <-> beta-D-glucose + (S)-4-hydroxymandelonitrile  (intracellular)
   Genes: Tter_0181 or Tter_1089 or Tter_1939 or Tter_2344

7. amygdalin beta-glucosidase, EC 3.2.1.117, 3.2.1.21
   H2O + (R)-amygdalin <-> (R)-prunasin + D-glucopyranose  (intracellular)
   Genes: Tter_0181 or Tter_1089 or Tter_1939 or Tter_2344

8. (R)-Prunasin beta-D-glucohydrolase, EC 3.2.1.118, 3.2.1.21
   H2O + (R)-prunasin <-> mandelonitrile + D-glucopyranose  (intracellular)
   Genes: Tter_0181 or Tter_1089 or Tter_1939 or Tter_2344

9. L-aspartate:ammonia ligase (AMP-forming), EC 6.3.1.1, 6.3.5.4
   H(+) + diphosphate(3-) + AMP + L-asparagine zwitterion <-> NH4(+) + ATP + L-aspartate(1-)  (intracellular)
   Genes: Tter_1153 or Tter_2826 or Tter_2829 or MetaCyc_GHMJ_2887_MONOMER or MetaCyc_GHMJ_2890_MONOMER or MetaCyc_GHMJ_1193_MONOMER

10. L-Asparagine amidohydrolase, EC 3.5.1.1, 3.5.1.38, 3.5.5.4
   NH4(+) + L-aspartate(1-) <-> L-asparagine zwitterion + H2O  (intracellular)
   Genes: Tter_1153 or Tter_2826 or Tter_2829 or MetaCyc_GHMJ_360_MONOMER

Genes: Tter_0031, Tter_1496, MetaCyc_GHMJ_31_MONOMER, Tter_0464, Tter_0181, Tter_1089, Tter_1939, Tter_2344, MetaCyc_GHMJ_2000_MONOMER, Tter_1153, Tter_2826, Tter_2829, MetaCyc_GHMJ_2887_MONOMER, MetaCyc_GHMJ_2890_MONOMER, MetaCyc_GHMJ_1193_MONOMER, MetaCyc_GHMJ_360_MONOMER

Subsystem: Cyanoamino acid metabolism